AGORA2 Enterococcus faecalis TX0411: Peptide metabolism
Organism: Enterococcus faecalis TX0411
18 reactions and 2 genes.

- L-alanyl-L-aspartate + H2O <-> L-alanine + L-aspartate in the cytosol. Hydrolysis of L-alanyl-L-aspartate (EC 3.4.11.23), encoded by HMPREF9509_RS16885 or HMPREF9509_RS05615.
- L-alanyl-L-glutamine + H2O <-> L-alanine + L-glutamine in the cytosol. Hydrolysis of L-alanyl-L-glutamine (EC 3.4.11.23), encoded by HMPREF9509_RS16885 or HMPREF9509_RS05615.
- L-alanyl-L-glutamate + H2O <-> L-alanine + L-glutamate in the cytosol. Hydrolysis of L-alanyl-L-glutamate (EC 3.4.11.23), encoded by HMPREF9509_RS16885 or HMPREF9509_RS05615.
- L-alanylglycine + H2O <-> L-alanine + Glycine in the cytosol. Hydrolysis of L-alanylglycine (EC 3.4.11.23), encoded by HMPREF9509_RS16885 or HMPREF9509_RS05615.
- L-alanyl-L-histidine + H2O <-> L-alanine + L-histidine in the cytosol. Hydrolysis of L-alanyl-L-histidine (EC 3.4.11.23), encoded by HMPREF9509_RS16885 or HMPREF9509_RS05615.
- L-alanyl-L-leucine + H2O <-> L-alanine + L-leucine in the cytosol. Hydrolysis of L-alanyl-L-leucine (EC 3.4.11.23), encoded by HMPREF9509_RS16885 or HMPREF9509_RS05615.
- L-alanyl-L-threonine + H2O <-> L-alanine + L-threonine in the cytosol. Hydrolysis of L-alanyl-L-threonine (EC 3.4.11.23), encoded by HMPREF9509_RS16885 or HMPREF9509_RS05615.
- H2O + L-methionyl-L-alanine <-> L-alanine + L-methionine in the cytosol. Hydrolysis of L-methionyl-L-alanine (EC 3.4.11.23), encoded by HMPREF9509_RS16885 or HMPREF9509_RS05615.
- Glycyl-L-methionine + H2O <-> Glycine + L-methionine in the cytosol. Hydrolysis of Glycyl-L-methionine (EC 3.4.11.23), encoded by HMPREF9509_RS16885 or HMPREF9509_RS05615.
- Glycyl-L-asparagine + H2O <-> L-asparagine + Glycine in the cytosol. Hydrolysis of Glycyl-L-asparagine (EC 3.4.11.23), encoded by HMPREF9509_RS16885 or HMPREF9509_RS05615.
- Glycyl-L-aspartate + H2O <-> L-aspartate + Glycine in the cytosol. Hydrolysis of Glycyl-L-aspartate (EC 3.4.11.23), encoded by HMPREF9509_RS16885 or HMPREF9509_RS05615.
- Glycyl-L-glutamine + H2O <-> L-glutamine + Glycine in the cytosol. Hydrolysis of Glycyl-L-glutamine (EC 3.4.11.23), encoded by HMPREF9509_RS16885 or HMPREF9509_RS05615.
- Glycyl-L-glutamate + H2O <-> L-glutamate + Glycine in the cytosol. Hydrolysis of Glycyl-L-glutamate (EC 3.4.11.23), encoded by HMPREF9509_RS16885 or HMPREF9509_RS05615.
- Glycylleucine + H2O <-> Glycine + L-leucine in the cytosol. Hydrolysis of Glycylleucine (EC 3.4.11.2), encoded by HMPREF9509_RS16885 or HMPREF9509_RS05615.
- Glycylphenylalanine + H2O <-> Glycine + L-phenylalanine in the cytosol. Hydrolysis of Glycylphenylalanine (EC 3.4.11.2), encoded by HMPREF9509_RS16885 or HMPREF9509_RS05615.
- Glycylproline + H2O <-> Glycine + L-proline in the cytosol. Hydrolysis of Prolylglycine (EC 3.4.13.18), encoded by HMPREF9509_RS16885 or HMPREF9509_RS05615.
- Glycyl-L-tyrosine + H2O <-> Glycine + L-tyrosine in the cytosol. Hydrolysis of Glycyl-L-tyrosine (EC 3.4.11.23), encoded by HMPREF9509_RS16885 or HMPREF9509_RS05615.
- Gly-Cys + H2O -> L-cysteine + Glycine in the cytosol. Gly-Cys aminopeptidase, encoded by HMPREF9509_RS16885 or HMPREF9509_RS05615.